One subsystem of Rhizobium_leguminosarum_2A1_SEED_model (elenagasl/regolith-fertilization-models), a genome-scale metabolic model of Rhizobium leguminosarum: 30 reactions and 56 genes.
The model file names no subsystems; reactions are grouped by the subsystem or pathway that their identifiers have in BiGG, VMH, KEGG or MetaCyc, so a group may be only a fragment of its pathway.

- trans-4-Hydroxy-L-proline <=> cis-4-Hydroxy-D-proline in the cytosol_0. trans-4-Hydroxy-L-proline 2-epimerase (EC 5.1.1.8), encoded by fig|384.1066.peg.6451 or fig|384.1066.peg.1876.
- H2O + H+ + Creatinine <=> NH3 + N-Methylhydantoin in the cytosol_0. Creatinine iminohydrolase (EC 3.5.4.1, 3.5.4.21), encoded by fig|384.1066.peg.2480.
- NH3 + 2,5-Dioxopentanoate => H2O + H+ + 1-Pyrroline-4-hydroxy-2-carboxylate in the cytosol_0. 1-Pyrroline-4-hydroxy-2-carboxylate aminohydrolase (decyclizing) (EC 3.5.4.22), encoded by fig|384.1066.peg.216 or (fig|384.1066.peg.3216 or fig|384.1066.peg.3215 or fig|384.1066.peg.2908).
- H2O + NADP + gamma-glutamyl-gamma-butyraldehyde => NADPH + 2 H+ + gamma-Glutamyl-GABA in the cytosol_0. gamma-glutamyl-gamma aminobutyric acid dehydrogenase (EC 1.2.1.-), encoded by fig|384.1066.peg.6700 or fig|384.1066.peg.1280.
- H2O + 4-Guanidinobutanamide => NH3 + 4-Guanidinobutanoate in the cytosol_0. 4-Guanidinobutanamide amidohydrolase (EC 3.5.1.4), encoded by fig|384.1066.peg.825 or fig|384.1066.peg.808 or fig|384.1066.peg.6864.
- H2O + 4-Guanidinobutanoate <=> Urea + GABA in the cytosol_0. 4-Guanidinobutanoate amidinohydrolase (EC 3.5.3.7), encoded by fig|384.1066.peg.267 or fig|384.1066.peg.7986 or fig|384.1066.peg.265 or fig|384.1066.peg.7052 or fig|384.1066.peg.6223.
- ATP + Urea + H2CO3 => ADP + Phosphate + H+ + Allophanate in the cytosol_0. Urea:carbon-dioxide ligase (ADP-forming) (EC 6.3.4.6), encoded by fig|384.1066.peg.6306.
- H2O + 3 H+ + Allophanate => 2 CO2 + 2 NH3 in the cytosol_0. Urea-1-carboxylate amidohydrolase (EC 3.5.1.54), encoded by fig|384.1066.peg.6307 or ((fig|384.1066.peg.7608 or fig|384.1066.peg.4029 or fig|384.1066.peg.107) and (fig|384.1066.peg.7609 or fig|384.1066.peg.108 or fig|384.1066.peg.4030)).
- L-Arginine + GABA <=> Ornithine + 4-Guanidinobutanoate in the cytosol_0. L Arginine 4 aminobutanoate amidinotransferase (EC 2.1.4.1), encoded by fig|384.1066.peg.6083.
- L-Glutamate + N-Acetylornithine <=> Ornithine + N-Acetyl-L-glutamate in the cytosol_0. N2-Acetyl-L-ornithine:L-glutamate N-acetyltransferase (EC 2.3.1.35), encoded by fig|384.1066.peg.833.
- Ornithine + H+ => CO2 + Putrescine in the cytosol_0. L ornithine carboxy lyase putrescine forming (EC 4.1.1.17), encoded by fig|384.1066.peg.868 or fig|384.1066.peg.2849.
- Ornithine => NH3 + L-Proline in the cytosol_0. L ornithine ammonia lyase cyclizing L proline forming (EC 4.3.1.12), encoded by fig|384.1066.peg.1372 or fig|384.1066.peg.1044 or fig|384.1066.peg.1014.
- NADP + L-Proline <=> NADPH + 2 H+ + 1-Pyrroline-5-carboxylate in the cytosol_0. L-Proline:NADP+ 5-oxidoreductase (EC 1.5.1.2), encoded by fig|384.1066.peg.7834 or fig|384.1066.peg.5202 or fig|384.1066.peg.7246.
- NAD + L-Proline <=> NADH + 2 H+ + 1-Pyrroline-5-carboxylate in the cytosol_0. L-Proline:NAD+ 5-oxidoreductase (EC 1.5.1.2), encoded by fig|384.1066.peg.5202 or fig|384.1066.peg.7246 or fig|384.1066.peg.7834.
- L-Proline <=> D-Proline in the cytosol_0. proline racemase (EC 5.1.1.4), encoded by fig|384.1066.peg.6451 or fig|384.1066.peg.1876.
- H2O + N-Acetylornithine <=> Acetate + Ornithine in the cytosol_0. N2-Acetyl-L-ornithine amidohydrolase (EC 3.5.1.14, 3.5.1.16), encoded by fig|384.1066.peg.4229.
- 2-Oxoglutarate + Ornithine <=> L-Glutamate + L-Glutamate5-semialdehyde in the cytosol_0. L-Ornithine:2-oxo-acid aminotransferase (EC 2.6.1.13), encoded by fig|384.1066.peg.937.
- ATP + L-Glutamate <=> ADP + L-Glutamyl 5-phosphate in the cytosol_0. ATP:L-glutamate 5-phosphotransferase (EC 2.7.2.11), encoded by fig|384.1066.peg.1245.
- NADPH + H+ + L-Glutamyl 5-phosphate => NADP + Phosphate + L-Glutamate5-semialdehyde in the cytosol_0. L glutamate 5 semialdehyde NADP plus 5 oxidoreductase phosphorylating (EC 1.2.1.41), encoded by fig|384.1066.peg.1246.
- L-Glutamate5-semialdehyde => H2O + H+ + 1-Pyrroline-5-carboxylate in the cytosol_0. L-glutamate 5-semialdehyde dehydratase (spontaneous), encoded by unknown gene.
- H2O + NAD + L-Glutamate5-semialdehyde => NADH + L-Glutamate + 2 H+ in the cytosol_0. L-Glutamate 5-semialdehyde:NAD+ oxidoreductase (EC 1.2.1.88, 1.5.1.12), encoded by fig|384.1066.peg.7281.
- Acetyl-CoA + L-Glutamate => CoA + H+ + N-Acetyl-L-glutamate in the cytosol_0. Acetyl-CoA:L-glutamate N-acetyltransferase (EC 2.3.1.1), encoded by fig|384.1066.peg.833.
- Ornithine + Carbamoylphosphate => Phosphate + H+ + Citrulline in the cytosol_0. Carbamoyl-phosphate:L-ornithine carbamoyltransferase (EC 2.1.3.3), encoded by fig|384.1066.peg.5979 or fig|384.1066.peg.1957.
- H2O + L-Arginine => Ornithine + Urea in the cytosol_0. L-Arginine amidinohydrolase (EC 3.5.3.1), encoded by fig|384.1066.peg.936.
- Carbamoylphosphate + N-Acetylornithine => Phosphate + H+ + N-Acetyl-L-citrulline in the cytosol_0. carbamoyl-phosphate:N2-acetyl-L-ornithine carbamoyltransferase (EC 2.1.3.9), encoded by fig|384.1066.peg.5867.
- H2O + Agmatine => Urea + Putrescine in the cytosol_0. Agmatine amidinohydrolase (EC 3.5.3.11), encoded by fig|384.1066.peg.3275.
- H2O + NADP + 4-Aminobutanal => NADPH + 2 H+ + GABA in the cytosol_0. 4-Aminobutyraldehyde:NAD+ oxidoreductase (EC 1.2.1.3), encoded by fig|384.1066.peg.6165 or fig|384.1066.peg.7685 or fig|384.1066.peg.6904 or fig|384.1066.peg.6457 or fig|384.1066.peg.7334 or fig|384.1066.peg.5046 or fig|384.1066.peg.4360 or fig|384.1066.peg.186 or fig|384.1066.peg.2251.
- H2O + NAD + 4-Aminobutanal => NADH + 2 H+ + GABA in the cytosol_0. 4-aminobutanal:NAD+ 1-oxidoreductase (EC 1.2.1.-, 1.2.1.19, 1.2.1.3), encoded by (fig|384.1066.peg.4360 or fig|384.1066.peg.2251 or fig|384.1066.peg.186 or fig|384.1066.peg.7334 or fig|384.1066.peg.5046 or fig|384.1066.peg.6904 or fig|384.1066.peg.6457 or fig|384.1066.peg.6165 or fig|384.1066.peg.7685) or fig|384.1066.peg.6074 or (fig|384.1066.peg.1280 or fig|384.1066.peg.6700).
- H2O + NAD + gamma-glutamyl-gamma-butyraldehyde => NADH + 2 H+ + gamma-Glutamyl-GABA in the cytosol_0. rxn05126 (EC 1.2.1.-), encoded by fig|384.1066.peg.6700 or fig|384.1066.peg.1280.
- NADPH + H+ + n-acetylglutamyl-phosphate => NADP + Phosphate + 2-Acetamido-5-oxopentanoate in the cytosol_0. N acetyl L glutamate 5 semialdehyde NADP plus 5 oxidoreductase phosphrylating (EC 1.2.1.38), encoded by fig|384.1066.peg.3274.

Subsystem: Arginine and proline metabolism